Model Exported from COBRA Toolbox (emilpaulitz/PCM): starch synthesis
Organism: Arabidopsis thaliana
26 reactions and 13 genes.

reaction | equation | compartment | EC | gene rule | PMID
G1P adenylyltransferase | Adenosine 5-triphosphate + H+, proton + Glucose 1-phosphate + 0.248996 prot_F4I8U2 + 0.268301 prot_P55230 → Diphosphate, Pyrophosphate + ADP-Glucose | chloroplast | 2.7.7.27 | APS2 [At1g05610] and APL2 [At1g27680] | -
starch synthase | H2O, water + ADP-Glucose + 0.0988589 prot_F4IAG2 → Adenosine 5-diphosphate + H+, proton + Starch, X+1 glucose units | chloroplast | 2.4.1.21 | SS3 [At1g11720] | -
G1P adenylyltransferase | Adenosine 5-triphosphate + H+, proton + Glucose 1-phosphate + 0.248996 prot_F4I8U2 + 0.271732 prot_Q9SIK1 → Diphosphate, Pyrophosphate + ADP-Glucose | chloroplast | 2.7.7.27 | APS2 [At1g05610] and APL4 [At2g21590] | -
starch synthase | H2O, water + ADP-Glucose + 0.0730672 prot_Q9MAC8 → Adenosine 5-diphosphate + H+, proton + Starch, X+1 glucose units | chloroplast | 2.4.1.21 | SS2 [At3g01180] | -
G1P adenylyltransferase | Adenosine 5-triphosphate + H+, proton + Glucose 1-phosphate + 0.248996 prot_F4I8U2 + 0.27091 prot_P55231 → Diphosphate, Pyrophosphate + ADP-Glucose | chloroplast | 2.7.7.27 | APS2 [At1g05610] and APL3 [At4g39210] | -
starch synthase | H2O, water + ADP-Glucose + 0.0982207 prot_Q0WVX5 → Adenosine 5-diphosphate + H+, proton + Starch, X+1 glucose units | chloroplast | 2.4.1.21 | SS4 [At4g18240] | -
G1P adenylyltransferase | Adenosine 5-triphosphate + H+, proton + Glucose 1-phosphate + 0.248996 prot_F4I8U2 + 0.269253 prot_P55229 → Diphosphate, Pyrophosphate + ADP-Glucose | chloroplast | 2.7.7.27 | APS2 [At1g05610] and APL1 [At5g19220] | -
starch synthase | H2O, water + ADP-Glucose + 0.0601426 prot_Q9FNF2 → Adenosine 5-diphosphate + H+, proton + Starch, X+1 glucose units | chloroplast | 2.4.1.21 | SS1 [At5g24300] | -
G1P adenylyltransferase | Adenosine 5-triphosphate + H+, proton + Glucose 1-phosphate + 0.264477 prot_P55228 + 0.268301 prot_P55230 → Diphosphate, Pyrophosphate + ADP-Glucose | chloroplast | 2.7.7.27 | APL2 [At1g27680] and ADG1 [At5g48300] | -
starch synthase | ADP-Glucose + 0.0988589 prot_F4IAG2 + Starch, X+1 glucose units → Adenosine 5-diphosphate + H+, proton + Starch, X+2 glucose units | chloroplast | 2.4.1.21 | SS3 [At1g11720] | -
G1P adenylyltransferase | Adenosine 5-triphosphate + H+, proton + Glucose 1-phosphate + 0.264477 prot_P55228 + 0.271732 prot_Q9SIK1 → Diphosphate, Pyrophosphate + ADP-Glucose | chloroplast | 2.7.7.27 | APL4 [At2g21590] and ADG1 [At5g48300] | -
starch synthase | ADP-Glucose + 0.0730672 prot_Q9MAC8 + Starch, X+1 glucose units → Adenosine 5-diphosphate + H+, proton + Starch, X+2 glucose units | chloroplast | 2.4.1.21 | SS2 [At3g01180] | -
G1P adenylyltransferase | Adenosine 5-triphosphate + H+, proton + Glucose 1-phosphate + 0.264477 prot_P55228 + 0.27091 prot_P55231 → Diphosphate, Pyrophosphate + ADP-Glucose | chloroplast | 2.7.7.27 | APL3 [At4g39210] and ADG1 [At5g48300] | -
starch synthase | ADP-Glucose + 0.0982207 prot_Q0WVX5 + Starch, X+1 glucose units → Adenosine 5-diphosphate + H+, proton + Starch, X+2 glucose units | chloroplast | 2.4.1.21 | SS4 [At4g18240] | -
G1P adenylyltransferase | Adenosine 5-triphosphate + H+, proton + Glucose 1-phosphate + 0.264477 prot_P55228 + 0.269253 prot_P55229 → Diphosphate, Pyrophosphate + ADP-Glucose | chloroplast | 2.7.7.27 | APL1 [At5g19220] and ADG1 [At5g48300] | -
starch synthase | ADP-Glucose + 0.0601426 prot_Q9FNF2 + Starch, X+1 glucose units → Adenosine 5-diphosphate + H+, proton + Starch, X+2 glucose units | chloroplast | 2.4.1.21 | SS1 [At5g24300] | -
starch synthase | ADP-Glucose + 0.0988589 prot_F4IAG2 + Starch, X+2 glucose units → Adenosine 5-diphosphate + H+, proton + Starch, X+3 glucose units | chloroplast | 2.4.1.21 | SS3 [At1g11720] | -
starch synthase | ADP-Glucose + 0.0730672 prot_Q9MAC8 + Starch, X+2 glucose units → Adenosine 5-diphosphate + H+, proton + Starch, X+3 glucose units | chloroplast | 2.4.1.21 | SS2 [At3g01180] | -
starch synthase | ADP-Glucose + 0.0982207 prot_Q0WVX5 + Starch, X+2 glucose units → Adenosine 5-diphosphate + H+, proton + Starch, X+3 glucose units | chloroplast | 2.4.1.21 | SS4 [At4g18240] | -
starch synthase | ADP-Glucose + 0.0601426 prot_Q9FNF2 + Starch, X+2 glucose units → Adenosine 5-diphosphate + H+, proton + Starch, X+3 glucose units | chloroplast | 2.4.1.21 | SS1 [At5g24300] | -
Phosphoglucomutase | beta-D-glucose 6-phosphate + 0.0440892 prot_O49299 → Glucose 1-phosphate | chloroplast | 5.4.2.2 | PGM3 [At1g23190] | -
Phosphoglucomutase (reversible) | Glucose 1-phosphate + 0.129981 prot_O49299 → beta-D-glucose 6-phosphate | chloroplast | 5.4.2.2 | PGM3 [At1g23190] | -
Phosphoglucomutase | beta-D-glucose 6-phosphate + 0.0443063 prot_Q9SGC1 → Glucose 1-phosphate | chloroplast | 5.4.2.2 | PGM2 [At1g70730] | -
Phosphoglucomutase (reversible) | Glucose 1-phosphate + 0.130621 prot_Q9SGC1 → beta-D-glucose 6-phosphate | chloroplast | 5.4.2.2 | PGM2 [At1g70730] | -
Phosphoglucomutase | beta-D-glucose 6-phosphate + 0.0474518 prot_Q9SCY0 → Glucose 1-phosphate | chloroplast | 5.4.2.2 | PGM [At5g51820] | -
Phosphoglucomutase (reversible) | Glucose 1-phosphate + 0.139895 prot_Q9SCY0 → beta-D-glucose 6-phosphate | chloroplast | 5.4.2.2 | PGM [At5g51820] | -